Cardiolipin Biosynthesis CL(i-13:0/17:0/i-20:0/i-22:0) (PW239108)

Organism: Homo sapiens
Category: Metabolic

Description:
Cardiolipin (CL) is an important component of the inner mitochondrial membrane where it constitutes about 20% of the total lipid composition. It is essential for the optimal function of numerous enzymes that are involved in mitochondrial energy metabolism (Wikipedia). Cardiolipin biosynthesis occurs mainly in the mitochondria, but there also exists an alternative synthesis route for CDP-diacylglycerol that takes place in the endoplasmic reticulum. This second route may supplement this pathway. All membrane-localized enzymes are coloured dark green in the image. First, dihydroxyacetone phosphate (or glycerone phosphate) from glycolysis is used by the cytosolic enzyme glycerol-3-phosphate dehydrogenase [NAD(+)] to synthesize sn-glycerol 3-phosphate. Second, the mitochondrial outer membrane enzyme glycerol-3-phosphate acyltransferase esterifies an acyl-group to the sn-1 position of sn-glycerol 3-phosphate to form 1-acyl-sn-glycerol 3-phosphate (lysophosphatidic acid or LPA). Third, the enzyme 1-acyl-sn-glycerol-3-phosphate acyltransferase converts LPA into phosphatidic acid (PA or 1,2-diacyl-sn-glycerol 3-phosphate) by esterifying an acyl-group to the sn-2 position of the glycerol backbone. PA is then transferred to the inner mitochondrial membrane to continue cardiolipin synthesis. Fourth, magnesium-dependent phosphatidate cytidylyltransferase catalyzes the conversion of PA into CDP-diacylglycerol. Fifth, CDP-diacylglycerol--glycerol-3-phosphate 3-phosphatidyltransferase synthesizes phosphatidylglycerophosphate (PGP). Sixth, phosphatidylglycerophosphatase and protein-tyrosine phosphatase dephosphorylates PGP to form phosphatidylglycerol (PG). Last, cardiolipin synthase catalyzes the synthesis of cardiolipin by transferring a phosphatidyl group from a second CDP-diacylglycerol to PG. It requires a divalent metal cation cofactor.

Proteins:
Glycerol-3-phosphate dehydrogenase [NAD(+)], cytoplasmic (GPD1, P21695); 1-Acyl-sn-glycerol-3-phosphate acyltransferase epsilon (AGPAT5, Q9NUQ2); Phosphatidate cytidylyltransferase 2 (CDS2, O95674); CDP-diacylglycerol--glycerol-3-phosphate 3-phosphatidyltransferase, mitochondrial (PGS1, Q32NB8); Phosphatidylglycerophosphatase and protein-tyrosine phosphatase 1 (PTPMT1, Q8WUK0); Cardiolipin synthase (CRLS1, Q9UJA2); Glycerol-3-phosphate acyltransferase

Genes in the diagram:
GPAM

Metabolites:
CDP-DG(i-20:0/i-22:0); Coenzyme A; Cytidine monophosphate; Cytidine triphosphate; Dihydroxyacetone phosphate; Glycerol 3-phosphate; Heptadecanoyl-CoA; Hydrogen Ion; Isotridecanoyl-CoA; LysoPA(i-13:0/0:0); NAD; NADH; PG(16:0/16:0); Phosphate; Pyrophosphate; Water

Reactions among these elements:
1. Dihydroxyacetone phosphate + NADH => Glycerol 3-phosphate + NAD; enzyme: Glycerol-3-phosphate dehydrogenase [NAD(+)], cytoplasmic (GPD1)
2. Isotridecanoyl-CoA + Glycerol 3-phosphate => Coenzyme A + LysoPA(i-13:0/0:0); enzyme: Glycerol-3-phosphate acyltransferase (GPAM)

References:
PMID 16678169, PMID 21173190, PMID 22409430, PMID 18238778